# Cardiolipin Biosynthesis CL(i-12:0/a-13:0/a-13:0/i-24:0)[rac] (SMP0356547)

Organism: Homo sapiens
Category: Metabolite Pathway / Metabolic

## Description
Cardiolipin (CL) is an important component of the inner mitochondrial membrane where it constitutes about 20% of the total lipid composition. It is essential for the optimal function of numerous enzymes that are involved in mitochondrial energy metabolism (Wikipedia). Cardiolipin biosynthesis occurs mainly in the mitochondria, but there also exists an alternative synthesis route for CDP-diacylglycerol that takes place in the endoplasmic reticulum. This second route may supplement this pathway. All membrane-localized enzymes are coloured dark green in the image. First, dihydroxyacetone phosphate (or glycerone phosphate) from glycolysis is used by the cytosolic enzyme glycerol-3-phosphate dehydrogenase [NAD(+)] to synthesize sn-glycerol 3-phosphate. Second, the mitochondrial outer membrane enzyme glycerol-3-phosphate acyltransferase esterifies an acyl-group to the sn-1 position of sn-glycerol 3-phosphate to form 1-acyl-sn-glycerol 3-phosphate (lysophosphatidic acid or LPA). Third, the enzyme 1-acyl-sn-glycerol-3-phosphate acyltransferase converts LPA into phosphatidic acid (PA or 1,2-diacyl-sn-glycerol 3-phosphate) by esterifying an acyl-group to the sn-2 position of the glycerol backbone. PA is then transferred to the inner mitochondrial membrane to continue cardiolipin synthesis. Fourth, magnesium-dependent phosphatidate cytidylyltransferase catalyzes the conversion of PA into CDP-diacylglycerol. Fifth, CDP-diacylglycerol--glycerol-3-phosphate 3-phosphatidyltransferase synthesizes phosphatidylglycerophosphate (PGP). Sixth, phosphatidylglycerophosphatase and protein-tyrosine phosphatase dephosphorylates PGP to form phosphatidylglycerol (PG). Last, cardiolipin synthase catalyzes the synthesis of cardiolipin by transferring a phosphatidyl group from a second CDP-diacylglycerol to PG. It requires a divalent metal cation cofactor.

## Proteins
Glycerol-3-phosphate dehydrogenase [NAD(+)], cytoplasmic (GPD1, P21695); 1-Acyl-sn-glycerol-3-phosphate acyltransferase epsilon (AGPAT5, Q9NUQ2); Phosphatidate cytidylyltransferase 2 (CDS2, O95674); CDP-diacylglycerol--glycerol-3-phosphate 3-phosphatidyltransferase, mitochondrial (PGS1, Q32NB8); Phosphatidylglycerophosphatase and protein-tyrosine phosphatase 1 (PTPMT1, Q8WUK0); Cardiolipin synthase (CRLS1, Q9UJA2); Glycerol-3-phosphate acyltransferase

## Genes in the diagram
GPAM

## Metabolites
Anteisotridecanoyl-CoA; CDP-DG(a-13:0/i-24:0); CDP-DG(i-12:0/a-13:0); Coenzyme A; Cytidine monophosphate; Cytidine triphosphate; Dihydroxyacetone phosphate; Glycerol 3-phosphate; Hydrogen Ion; Isododecanoyl-CoA; LysoPA(i-12:0/0:0); NAD; NADH; PA(i-12:0/a-13:0); PG(16:0/16:0); PGP(i-12:0/a-13:0); Phosphate; Pyrophosphate; Water

## Reactions among these elements
1. Dihydroxyacetone phosphate + NADH => Glycerol 3-phosphate + NAD; catalyst: Glycerol-3-phosphate dehydrogenase [NAD(+)], cytoplasmic (GPD1)
2. Isododecanoyl-CoA + Glycerol 3-phosphate => Coenzyme A + LysoPA(i-12:0/0:0); catalyst: Glycerol-3-phosphate acyltransferase (GPAM)
3. LysoPA(i-12:0/0:0) + Anteisotridecanoyl-CoA => PA(i-12:0/a-13:0) + Coenzyme A; catalyst: 1-Acyl-sn-glycerol-3-phosphate acyltransferase epsilon (AGPAT5)
4. Cytidine triphosphate + PA(i-12:0/a-13:0) => Pyrophosphate + CDP-DG(i-12:0/a-13:0); catalyst: Phosphatidate cytidylyltransferase 2 (CDS2)
5. CDP-DG(i-12:0/a-13:0) + Glycerol 3-phosphate => PGP(i-12:0/a-13:0) + Cytidine monophosphate; catalyst: CDP-diacylglycerol--glycerol-3-phosphate 3-phosphatidyltransferase, mitochondrial (PGS1)

## References
PMID 16678169, PMID 21173190, PMID 22409430, PMID 16460752, PMID 24549054, PMID 7772607, PMID 14702039, PMID 17974005